AGORA2 Escherichia coli EC1869: Citric acid cycle
Organism: Escherichia coli EC1869
24 reactions and 36 genes.

- Citrate <=> cis-Aconitate + H2O in the cytosol. aconitase (half-reaction A, Citrate hydro-lyase) (EC 4.2.1.3), encoded by ECEC1869_RS24195 or (ECEC1869_RS16420 and ECEC1869_RS16420).
- cis-Aconitate + H2O <=> Isocitrate in the cytosol. aconitase (half-reaction B, Isocitrate hydro-lyase) (EC 4.2.1.3), encoded by ECEC1869_RS24195 or (ECEC1869_RS16420 and ECEC1869_RS16420).
- Isocitrate + NAD+ => 2-Oxoglutarate + CO2 + NADH in the cytosol. isocitrate dehydrogenase NAD irreversible, no gene assigned.
- 2-Oxoglutarate + H+ + Thiamine diphosphate => 3-Carboxy-1-hydroxypropyl-ThPP + CO2 in the cytosol. 2-oxoglutarate dehydrogenase (EC 1.2.4.2), encoded by 1005553.3.244_13.peg or 1005553.3.921_11.peg or 1005553.3.922_12.peg.
- 3-Carboxy-1-hydroxypropyl-ThPP + lipoamide <=> S-Succinyldihydrolipoamide + Thiamine diphosphate in the cytosol. 3-Carboxy-1-hydroxypropyl-ThPP:lipoamide (EC 1.2.4.2), encoded by 1005553.3.244_13.peg or 1005553.3.921_11.peg or 1005553.3.922_12.peg.
- Isocitrate + NADP+ => 2-Oxoglutarate + CO2 + NADPH in the cytosol. Isocitrate Dehydrogenase (NADP) (EC 1.1.1.42), encoded by 1005553.3.1654_7.peg.
- Isocitrate => glyoxylate + Succinate in the cytosol. Isocitrate lyase (EC 4.1.3.1), encoded by 1005553.3.5068_41.peg.
- FAD + Succinate => FADH2 + Fumarate in the cytosol. succinate dehydrogenase, no gene assigned.
- Fumarate + Menaquinol 8 => Menaquinone 8 + Succinate in the cytosol. fumarate reductase (EC 1.3.99.1), encoded by 1005553.3.5246_26.peg or 1005553.3.5247_24.peg.
- Menaquinone 8 + Succinate => Fumarate + Menaquinol 8 in the cytosol. succinate dehydrogenase (irreversible) (menaquinone8), encoded by 1005553.3.916_29.peg or 1005553.3.917_33.peg.
- 2-Demethylmenaquinol 8 + Fumarate => 2-Demethylmenaquinone 8 + Succinate in the cytosol. fumarate reductase (EC 1.3.99.1), encoded by 1005553.3.5246_26.peg or 1005553.3.5247_24.peg.
- Ubiquinone-8 + Succinate => Fumarate + Ubiquinol-8 in the cytosol. succinate dehydrogenase (irreversible) (EC 1.3.5.2), encoded by 1005553.3.916_29.peg or 1005553.3.917_33.peg.
- Fumarate + Ubiquinol-8 => Ubiquinone-8 + Succinate in the cytosol. fumarate reductase (EC 1.3.99.1), no gene assigned.
- ATP + CoA + Succinate <=> ADP + phosphate + Succinyl-CoA in the cytosol. succinyl-CoA synthetase (ADP-forming) (EC 6.2.1.5), encoded by 1005553.3.923_21.peg or 1005553.3.924_20.peg.
- dihydrolipoamide + Succinyl-CoA => S-Succinyldihydrolipoamide + CoA in the cytosol. succinyl-CoA:enzyme N6-(dihydrolipoyl)lysine S-succinyltransferase, irreversible, encoded by 1005553.3.244_13.peg or 1005553.3.921_11.peg or 1005553.3.922_12.peg.
- Fumarate + H2O <=> L-malate in the cytosol. Fumarase (EC 4.2.1.2), encoded by 1005553.3.2219_36.peg or 1005553.3.2220_34.peg or 1005553.3.5214_35.peg or 1005553.3.5232_36.peg or 1005553.3.928_37.peg.
- FAD + L-malate => FADH2 + Oxaloacetate in the cytosol. (S)-Malate:FAD oxidoreductase, irreversible, encoded by WP_000758066.1 or ECEC1869_RS10990.
- L-malate + NAD+ <=> H+ + NADH + Oxaloacetate in the cytosol. Malate Dehydrogenase (EC 1.1.1.299, 1.1.1.37), encoded by 1005553.3.4172_38.peg.
- ITP(3-) + Oxaloacetate => CO2 + IDP(3-) + Phosphoenolpyruvate in the cytosol. ITP oxaloacetate carboxy lyase adding ITP phosphoenolpyruvate forming, irreversible, encoded by ECEC1869_RS03865.
- Citrate + CoA + H+ <=> Acetyl-CoA + H2O + Oxaloacetate in the cytosol. Oxaloacetate synthase, reversible (EC 2.3.3.1, 2.3.3.3, 4.1.3.7), encoded by 1005553.3.913.peg.
- ATP + Oxaloacetate => ADP + CO2 + Phosphoenolpyruvate in the cytosol. phosphoenolpyruvate carboxykinase (EC 4.1.1.49), encoded by ECEC1869_RS05190.
- L-malate + NAD+ => CO2 + NADH + Pyruvate in the cytosol. malic enzyme (NAD) (EC 1.1.1.38), encoded by WP_000433455.1 or ECEC1869_RS15640.
- Citrate => Acetate + Oxaloacetate in the cytosol. Citrate Lyase (EC 4.1.3.6), encoded by ECEC1869_RS21620 or ECEC1869_RS21625 or ECEC1869_RS21615.
- FADH2 + Ubiquinone-8 <=> FAD + Ubiquinol-8 in the cytosol. succinate dehyrdogenase (EC 1.3.99.1), encoded by ((ECEC1869_RS21150 or ECEC1869_RS00940) and (WP_000775540.1 or ECEC1869_RS00935 or ECEC1869_RS21155)) or ECEC1869_RS0125805 or ECEC1869_RS21160.